Phenylalanine, tyrosine and tryptophan biosynthesis in Limosilactobacillus reuteri
Subsystem of Lactobacillus reuteri strain 111b (Tjmoutinho/Lactobacillus), a genome-scale metabolic model of Limosilactobacillus reuteri. It holds 8 reactions and 6 genes.
The model file names no subsystems; reactions are grouped by the subsystem or pathway that their identifiers have in BiGG, VMH, KEGG or MetaCyc, so a group may be only a fragment of its pathway.

reaction | equation | compartment | EC | gene rule | PMID
(1S,2R)-1-C-(indol-3-yl)glycerol 3-phosphate D-glyceraldehyde-3-phosphate-lyase | Indoleglycerol phosphate ⇌ Glyceraldehyde3-phosphate + indol | cytosol | 4.1.2.8, 4.2.1.20 | 1598_._333_._peg_._1525 | -
L-serine hydro-lyase (adding indole; L-tryptophan-forming) | L-Serine + indol → H2O + L-Tryptophan | cytosol | 4.2.1.122, 4.2.1.20 | 1598_._333_._peg_._1525 | -
ATP:shikimate 3-phosphotransferase | ATP + Shikimate ⇌ ADP + H+ + 3-phosphoshikimate | cytosol | 2.7.1.71 | 1598_._333_._peg_._2112 | -
Prephenate:NAD+ oxidoreductase(decarboxylating) | NAD + Prephenate → NADH + CO2 + p-hydroxyphenylpyruvate | cytosol | 1.3.1.12 | 1598_._333_._peg_._2113 | -
Prephenate:NADP+ oxidoreductase(decarboxylating) | NADP + Prephenate → NADPH + CO2 + p-hydroxyphenylpyruvate | cytosol | 1.3.1.13 | 1598_._333_._peg_._2113 | -
Shikimate:NADP+ 3-oxidoreductase | NADP + Shikimate ⇌ NADPH + H+ + 3-Dehydroshikimate | cytosol | 1.1.1.25, 1.1.1.282 | 1598_._333_._peg_._2119 | -
5-O-(1-Carboxyvinyl)-3-phosphoshikimate phosphate-lyase (chorismate-forming) | 5-O--1-Carboxyvinyl-3-phosphoshikimate → Phosphate + Chorismate | cytosol | 4.2.3.5 | 1598_._333_._peg_._2116 | -
3-Dehydroquinate hydro-lyase | 5-Dehydroquinate → H2O + 3-Dehydroshikimate | cytosol | 4.2.1.10 | 1598_._333_._peg_._2118 | -